Cardiolipin Biosynthesis CL(8:0/16:0/i-16:0/17:0) (SMP0314254)

Organism: Mus musculus
Category: Metabolite Pathway / Metabolic

Description
Cardiolipin (CL) is an important component of the inner mitochondrial membrane where it constitutes about 20% of the total lipid composition. It is essential for the optimal function of numerous enzymes that are involved in mitochondrial energy metabolism (Wikipedia). Cardiolipin biosynthesis occurs mainly in the mitochondria, but there also exists an alternative synthesis route for CDP-diacylglycerol that takes place in the endoplasmic reticulum. This second route may supplement this pathway. All membrane-localized enzymes are coloured dark green in the image. First, dihydroxyacetone phosphate (or glycerone phosphate) from glycolysis is used by the cytosolic enzyme glycerol-3-phosphate dehydrogenase [NAD(+)] to synthesize sn-glycerol 3-phosphate. Second, the mitochondrial outer membrane enzyme glycerol-3-phosphate acyltransferase esterifies an acyl-group to the sn-1 position of sn-glycerol 3-phosphate to form 1-acyl-sn-glycerol 3-phosphate (lysophosphatidic acid or LPA). Third, the enzyme 1-acyl-sn-glycerol-3-phosphate acyltransferase converts LPA into phosphatidic acid (PA or 1,2-diacyl-sn-glycerol 3-phosphate) by esterifying an acyl-group to the sn-2 position of the glycerol backbone. PA is then transferred to the inner mitochondrial membrane to continue cardiolipin synthesis. Fourth, magnesium-dependent phosphatidate cytidylyltransferase catalyzes the conversion of PA into CDP-diacylglycerol. Fifth, CDP-diacylglycerol--glycerol-3-phosphate 3-phosphatidyltransferase synthesizes phosphatidylglycerophosphate (PGP). Sixth, phosphatidylglycerophosphatase and protein-tyrosine phosphatase dephosphorylates PGP to form phosphatidylglycerol (PG). Last, cardiolipin synthase catalyzes the synthesis of cardiolipin by transferring a phosphatidyl group from a second CDP-diacylglycerol to PG. It requires a divalent metal cation cofactor.

References
PMID 3027100, PMID 3755721, PMID 3015943, PMID 1721057, PMID 16682971, PMID 16141072